Path2Models BMID000000141504: Alanine, aspartate and glutamate metabolism
Organism: Francisella tularensis subsp. holarctica (strain OSU18)
20 reactions and 21 genes.
The model assigns no subsystems; reactions are grouped by the KEGG pathway of their KEGG reaction, so a group may be only a fragment of its pathway. Arrows are two-way because the pipeline did not curate directions.

- H2O + L-glutamine zwitterion + 5-phosphoribosyl diphosphate <=> diphosphate(3-) + 5-phosphonato-D-ribosylaminium(1-) + L-glutamate in the intracellular. 5-phosphoribosylamine:diphosphate phospho-alpha-D-ribosyltransferase (glutamate-amidating) (EC 2.4.2.14), encoded by FTH_0402 or FTH_1790. KEGG R01072.
- H2O + 2 ATP + L-glutamine zwitterion + bicarbonate <=> 2 H(+) + carbamoyl phosphate(2-) + 2 ADP + L-glutamate + phosphate in the intracellular. hydrogen-carbonate:L-glutamine amido-ligase (ADP-forming, carbamate-phosphorylating) (EC 6.3.5.5), encoded by FTH_0028 or FTH_0029. KEGG R00575.
- H(+) + N-carbamoyl-L-aspartate(2-) + phosphate <=> carbamoyl phosphate(2-) + L-aspartate(1-) in the intracellular. carbamoyl-phosphate:L-aspartate carbamoyltransferase (EC 2.1.3.2), encoded by FTH_0027. KEGG R01397.
- H(+) + IMP(2-) + L-aspartate(1-) + GTP <=> 2 H(+) + GDP(2-) + N(6)-(1,2-dicarboxylatoethyl)-AMP(4-) + phosphate in the intracellular. IMP:L-aspartate ligase (GDP-forming) (EC 6.3.4.4), encoded by FTH_1850. KEGG R01135.
- AMP + fumarate(2-) <=> N(6)-(1,2-dicarboxylatoethyl)-AMP(4-) in the intracellular. N6-(1,2-dicarboxyethyl)AMP AMP-lyase (fumarate-forming) (EC 4.3.2.2), encoded by FTH_1782. KEGG R01083.
- H2O + ATP + L-glutamine zwitterion + L-aspartate(1-) <=> H(+) + diphosphate(3-) + AMP + L-asparagine zwitterion + L-glutamate in the intracellular. L-aspartate:L-glutamine amido-ligase (AMP-forming) (EC 6.3.5.4), encoded by FTH_0600 or FTH_0844 or FTH_1381 or FTH_1511 or FTH_1546. KEGG R00578.
- NH4(+) + L-aspartate(1-) <=> L-asparagine zwitterion + H2O in the intracellular. L-Asparagine amidohydrolase (EC 3.5.1.1, 3.5.1.38, 3.5.5.4), encoded by FTH_0844 or FTH_1381 or FTH_1511 or FTH_1546 or FTH_0600. KEGG R00485.
- H(+) + diphosphate(3-) + AMP + L-asparagine zwitterion <=> NH4(+) + ATP + L-aspartate(1-) in the intracellular. L-aspartate:ammonia ligase (AMP-forming) (EC 6.3.1.1, 6.3.5.4), encoded by FTH_0600 or FTH_0844 or FTH_1381 or FTH_1511 or FTH_1546. KEGG R00483.
- H(+) + L-aspartate(1-) <=> CO(2) + L-alanine zwitterion in the intracellular. L-aspartate 4-carboxy-lyase (L-alanine-forming) (EC 4.1.1.12), encoded by FTH_0320. KEGG R00397.
- H2O + dioxygen + L-aspartate(1-) <=> NH4(+) + hydrogen peroxide + oxaloacetate in the intracellular. L-Aspartic acid:oxygen oxidoreductase (deaminating) (EC 1.4.3.15, 1.4.3.16, 1.4.3.2), encoded by FTH_1350. KEGG R00357.
- H2O + NADP(+) + L-glutamate <=> H(+) + NH4(+) + 2-oxoglutarate + NADPH in the intracellular. L-Glutamate:NADP+ oxidoreductase (deaminating) (EC 1.4.1.13, 1.4.1.2, 1.4.1.3, 1.4.1.4), encoded by FTH_0268 or FTH_0378 or FTH_0783. KEGG R00248.
- oxaloacetate + L-glutamate <=> 2-oxoglutarate + L-aspartate(1-) in the intracellular. L-Aspartate:2-oxoglutarate aminotransferase (EC 2.6.1.1), encoded by FTH_0378 or FTH_0783. KEGG R00355.
- H2O + NAD(+) + L-glutamate <=> H(+) + NADH(2-) + NH4(+) + 2-oxoglutarate in the intracellular. L-glutamate:NAD+ oxidoreductase (deaminating) (EC 1.4.1.2, 1.4.1.3, 1.4.1.4), encoded by FTH_0268 or FTH_0378 or FTH_0783. KEGG R00243.
- H(+) + NADH(2-) + 2-oxoglutarate + L-glutamine zwitterion <=> NAD(+) + 2 L-glutamate in the intracellular. L-glutamate:NAD+ oxidoreductase (transaminating) (EC 1.4.1.14), encoded by FTH_0268 or FTH_0378 or FTH_0783 or FTH_0600. KEGG R00093.
- H(+) + L-glutamine zwitterion + ADP + phosphate <=> NH4(+) + ATP + L-glutamate in the intracellular. L-Glutamate:ammonia ligase (ADP-forming) (EC 6.3.1.2), encoded by FTH_1821 or FTH_1822. KEGG R00253.
- H2O + L-glutamine zwitterion <=> NH4(+) + L-glutamate in the intracellular. L-Glutamine amidohydrolase (EC 1.4.1.13, 1.4.7.1, 3.5.1.2, 3.5.1.38, 4.3.3.6, 6.3.5.4, 6.3.5.5), encoded by FTH_1822 or FTH_1821. KEGG R00256.
- 2 H2O + (S)-1-pyrroline-5-carboxylate + NAD(+) <=> H(+) + NADH(2-) + L-glutamate in the intracellular. (S)-1-pyrroline-5-carboxylate:NAD+ oxidoreductase (EC 1.5.1.-, 1.5.1.12), encoded by FTH_0799. KEGG R00707.
- 2 H2O + (S)-1-pyrroline-5-carboxylate + NADP(+) <=> H(+) + NADPH + L-glutamate in the intracellular. (S)-1-pyrroline-5-carboxylate:NADP+ oxidoreductase (EC 1.5.1.12), encoded by FTH_0799. KEGG R00708.
- L-glutamine zwitterion + beta-D-fructofuranose 6-phosphate(2-) <=> 2-ammonio-2-deoxy-D-glucopyranose 6-phosphate(1-) + L-glutamate in the intracellular. L-glutamine:D-fructose-6-phosphate isomerase (deaminating) (EC 2.6.1.16), encoded by FTH_0451. KEGG R00768.
- H(+) + 2-oxoglutarate + L-glutamine zwitterion + NADPH <=> NADP(+) + 2 L-glutamate in the intracellular. L-Glutamate:NADP+ oxidoreductase (transaminating) (EC 1.4.1.13), encoded by FTH_0268 or FTH_0378 or FTH_0783 or FTH_0600. KEGG R00114.